Transport in an organism or community that the file does not name (part 2 of 2)
Subsystem of GCF_051065075.1 (pascalaldo/bigg_models_data), a genome-scale metabolic model of an organism or community that the file does not name. It holds 124 reactions and 181 genes.
The model file names no subsystems; reactions are grouped by the subsystem or pathway that their identifiers have in BiGG, VMH, KEGG or MetaCyc, so a group may be only a fragment of its pathway.

- ATP [cytosol] + H2O [cytosol] + L-Leucine [extracellular space] → ADP [cytosol] + H+ [cytosol] + L-Leucine [cytosol] + Phosphate [cytosol]. L-leucine transport via ABC system, encoded by CLOINNGCF_051065075_02035 or CLOINNGCF_051065075_04315 or CLOINNGCF_051065075_04320 or CLOINNGCF_051065075_11315 or (CLOINNGCF_051065075_13500 and CLOINNGCF_051065075_13505 and CLOINNGCF_051065075_13510 and CLOINNGCF_051065075_13515 and CLOINNGCF_051065075_13520). Rhea 29807, 29808; MetaNetX MNXR101054.
- L-Leucine [periplasm] + Sodium [periplasm] ⇌ L-Leucine [cytosol] + Sodium [cytosol]. L-leucine transport in via sodium symport, no gene assigned. Rhea 29263, 29264; MetaNetX MNXR101056.
- H+ [extracellular space] + L-Leucine [extracellular space] → H+ [cytosol] + L-Leucine [cytosol]. L leucine reversible transport via proton symport, encoded by CLOINNGCF_051065075_10085 or CLOINNGCF_051065075_22915 or (CLOINNGCF_051065075_10080 and CLOINNGCF_051065075_10085). MetaNetX MNXR101055.
- ATP [cytosol] + H2O [cytosol] + Lysine-glutamine-glycine tripeptide [extracellular space] → ADP [cytosol] + H+ [cytosol] + Lysine-glutamine-glycine tripeptide [cytosol] + Phosphate [cytosol]. Tripeptide transport, no gene assigned.
- ATP [cytosol] + H2O [cytosol] + Maltoheptaose [extracellular space] → ADP [cytosol] + H+ [cytosol] + Maltoheptaose [cytosol] + Phosphate [cytosol]. MALTHPabc, encoded by CLOINNGCF_051065075_10095. MetaNetX MNXR101352.
- ATP [cytosol] + H2O [cytosol] + Maltohexaose [extracellular space] → ADP [cytosol] + H+ [cytosol] + Maltohexaose [cytosol] + Phosphate [cytosol]. Maltohexaose transport via ABC system, encoded by CLOINNGCF_051065075_09965. MetaNetX MNXR101353.
- ATP [cytosol] + H2O [cytosol] + Maltotriose [extracellular space] → ADP [cytosol] + H+ [cytosol] + Maltotriose [cytosol] + Phosphate [cytosol]. Maltotriose transport via ABC system (EC 3.6.3), encoded by CLOINNGCF_051065075_09965. MetaNetX MNXR101358.
- ATP [cytosol] + H2O [cytosol] + Maltose [extracellular space] → ADP [cytosol] + H+ [cytosol] + Maltose [cytosol] + Phosphate [cytosol]. Maltose transport via ABC system (EC 3.6.3.19), encoded by CLOINNGCF_051065075_09965 or CLOINNGCF_051065075_09980 or CLOINNGCF_051065075_10095 or (CLOINNGCF_051065075_07580 and CLOINNGCF_051065075_09690 and CLOINNGCF_051065075_09695). Rhea 22132, 22133; MetaNetX MNXR101362.
- Maltose [extracellular space] + Phosphoenolpyruvate [cytosol] → Maltose 6'-phosphate [cytosol] + Pyruvate [cytosol]. Maltose transport via PEP:Pyr PTS, encoded by (CLOINNGCF_051065075_00680 and CLOINNGCF_051065075_18435) or (CLOINNGCF_051065075_05110 and CLOINNGCF_051065075_06185 and CLOINNGCF_051065075_08185) or (CLOINNGCF_051065075_01200 and CLOINNGCF_051065075_05110 and CLOINNGCF_051065075_08185 and CLOINNGCF_051065075_16890). MetaNetX MNXR101363.
- 2 H+ [extracellular space] + L-Lactate [cytosol] + L-Malate [extracellular space] + Sodium [cytosol] → 2 H+ [cytosol] + L-Lactate [extracellular space] + L-Malate [cytosol] + Sodium [extracellular space]. Malate HNa lactate antiporter, encoded by CLOINNGCF_051065075_17790. MetaNetX MNXR101369.
- D-Mannose [extracellular space] + Phosphoenolpyruvate [cytosol] → D-Mannose 6-phosphate [cytosol] + Pyruvate [cytosol]. D-mannose transport via PEP:Pyr PTS, encoded by (CLOINNGCF_051065075_00980 and CLOINNGCF_051065075_01180) or (CLOINNGCF_051065075_01180 and CLOINNGCF_051065075_07490) or (CLOINNGCF_051065075_04245 and CLOINNGCF_051065075_06335) or (CLOINNGCF_051065075_05110 and CLOINNGCF_051065075_08185 and CLOINNGCF_051065075_16900) or (CLOINNGCF_051065075_05110 and CLOINNGCF_051065075_08185 and CLOINNGCF_051065075_16905) or (CLOINNGCF_051065075_05110 and CLOINNGCF_051065075_08185 and CLOINNGCF_051065075_16910) or (CLOINNGCF_051065075_05110 and CLOINNGCF_051065075_08185 and CLOINNGCF_051065075_18970) or (CLOINNGCF_051065075_15855 and CLOINNGCF_051065075_20260 and CLOINNGCF_051065075_20700) or (CLOINNGCF_051065075_00765 and CLOINNGCF_051065075_01910 and CLOINNGCF_051065075_01915 and CLOINNGCF_051065075_21035) or (CLOINNGCF_051065075_01200 and CLOINNGCF_051065075_05110 and CLOINNGCF_051065075_07495 and CLOINNGCF_051065075_08185) or (CLOINNGCF_051065075_02625 and CLOINNGCF_051065075_05310 and CLOINNGCF_051065075_19210 and CLOINNGCF_051065075_21220) or (CLOINNGCF_051065075_16790 and CLOINNGCF_051065075_16795 and CLOINNGCF_051065075_16800 and CLOINNGCF_051065075_16810). MetaNetX MNXR101401.
- ATP [cytosol] + H2O [cytosol] + L-Methionine Sulfoxide [extracellular space] → ADP [cytosol] + H+ [cytosol] + L-Methionine Sulfoxide [cytosol] + Phosphate [cytosol]. L-Methionine S-oxide transport via ABC system, encoded by CLOINNGCF_051065075_15750.
- ATP [cytosol] + H2O [cytosol] + L-methionine-R-sulfoxide [extracellular space] → ADP [cytosol] + H+ [cytosol] + L-methionine-R-sulfoxide [cytosol] + Phosphate [cytosol]. L-Methionine R-oxide transport via ABC system, encoded by CLOINNGCF_051065075_15750.
- ATP [cytosol] + H2O [cytosol] + L Methionine S oxide [extracellular space] → ADP [cytosol] + H+ [cytosol] + L Methionine S oxide [cytosol] + Phosphate [cytosol]. L methionine S oxide transport via ABC system, encoded by CLOINNGCF_051065075_11315 or CLOINNGCF_051065075_15760. MetaNetX MNXR101482.
- ATP [cytosol] + H2O [cytosol] + L-Methionine [extracellular space] → ADP [cytosol] + H+ [cytosol] + L-Methionine [cytosol] + Phosphate [cytosol]. L-methionine transport via ABC system, encoded by CLOINNGCF_051065075_02035 or CLOINNGCF_051065075_04315 or CLOINNGCF_051065075_04320 or CLOINNGCF_051065075_05165 or CLOINNGCF_051065075_11315 or CLOINNGCF_051065075_15760 or (CLOINNGCF_051065075_05165 and CLOINNGCF_051065075_15750) or (CLOINNGCF_051065075_15755 and CLOINNGCF_051065075_15760). Rhea 29779, 29780; MetaNetX MNXR101489.
- Magnesium [cytosol] ⇌ Magnesium [extracellular space]. Magnesium transport in/out via permease (no H+), encoded by CLOINNGCF_051065075_11540 or CLOINNGCF_051065075_14815 or CLOINNGCF_051065075_16455 or CLOINNGCF_051065075_17310 or CLOINNGCF_051065075_19315. Rhea 29827, 29828; MetaNetX MNXR101507.
- D-Mannitol [extracellular space] + Phosphoenolpyruvate [cytosol] → D-Mannitol 1-phosphate [cytosol] + Pyruvate [cytosol]. Mannitol transport via PEP:Pyr PTS, encoded by CLOINNGCF_051065075_10340 or (CLOINNGCF_051065075_05110 and CLOINNGCF_051065075_08185) or (CLOINNGCF_051065075_05110 and CLOINNGCF_051065075_08185 and CLOINNGCF_051065075_10335) or (CLOINNGCF_051065075_05110 and CLOINNGCF_051065075_08185 and CLOINNGCF_051065075_10340). MetaNetX MNXR101677.
- ATP [cytosol] + H2O [cytosol] + Manganese [extracellular space] → ADP [cytosol] + H+ [cytosol] + Manganese [cytosol] + Phosphate [cytosol]. Manganese transport via ABC system (EC 3.6.3.35), encoded by CLOINNGCF_051065075_04980 or CLOINNGCF_051065075_05640. Rhea 17365, 17366; MetaNetX MNXR101680.
- ATP [cytosol] + H2O [cytosol] + Methanesulfonate [extracellular space] → ADP [cytosol] + H+ [cytosol] + Methanesulfonate [cytosol] + Phosphate [cytosol]. Methanesulfonate transport via ABC system, encoded by CLOINNGCF_051065075_16700. MetaNetX MNXR101741.
- 2 H+ [extracellular space] + Sodium [cytosol] → 2 H+ [cytosol] + Sodium [extracellular space]. Sodium proton antiporter (H:NA is 2), encoded by CLOINNGCF_051065075_12550. Rhea 29251, 29252; MetaNetX MNXR101915.
- H+ [extracellular space] + Nitrate [cytosol] → H+ [cytosol] + Nitrate [extracellular space]. Nitrate transport in via proton symport, no gene assigned. MetaNetX MNXR101994.
- ATP [cytosol] + H2O [cytosol] + Phosphate [extracellular space] → ADP [cytosol] + H+ [cytosol] + 2 Phosphate [cytosol]. Phosphate transport via ABC system (EC 3.6.3.27), encoded by CLOINNGCF_051065075_01810 or CLOINNGCF_051065075_08010 or CLOINNGCF_051065075_08290 or CLOINNGCF_051065075_08295 or CLOINNGCF_051065075_08300 or (CLOINNGCF_051065075_08285 and CLOINNGCF_051065075_08300). Rhea 24440, 24441; MetaNetX MNXR102870.
- ATP [cytosol] + H2O [cytosol] + Proline-histidine-glutamine tripeptide [extracellular space] → ADP [cytosol] + H+ [cytosol] + Phosphate [cytosol] + Proline-histidine-glutamine tripeptide [cytosol]. Tripeptide Opp3 transport, encoded by CLOINNGCF_051065075_13480 and CLOINNGCF_051065075_15455.
- ATP [cytosol] + H2O [cytosol] + L-Proline [extracellular space] → ADP [cytosol] + H+ [cytosol] + Phosphate [cytosol] + L-Proline [cytosol]. L-proline transport via ABC system, encoded by CLOINNGCF_051065075_02035 or CLOINNGCF_051065075_04315 or CLOINNGCF_051065075_04320 or CLOINNGCF_051065075_11315 or (CLOINNGCF_051065075_00885 and CLOINNGCF_051065075_00895) or (CLOINNGCF_051065075_00890 and CLOINNGCF_051065075_18385). Rhea 29815, 29816; MetaNetX MNXR103210.
- ATP [cytosol] + H2O [cytosol] + Putrescine [extracellular space] → ADP [cytosol] + H+ [cytosol] + Phosphate [cytosol] + Putrescine [cytosol]. Putrescine transport via ABC system (EC 3.6.3.31), encoded by CLOINNGCF_051065075_02385 or CLOINNGCF_051065075_17720 or (CLOINNGCF_051065075_03130 and CLOINNGCF_051065075_21840) or (CLOINNGCF_051065075_17720 and CLOINNGCF_051065075_21840) or (CLOINNGCF_051065075_21840 and CLOINNGCF_051065075_21845 and CLOINNGCF_051065075_21850). Rhea 29995, 29996; MetaNetX MNXR103338.
- H+ [extracellular space] + Riboflavin C17H20N4O6 [extracellular space] → H+ [cytosol] + Riboflavin C17H20N4O6 [cytosol]. Riboflavin transport in via proton symport, encoded by CLOINNGCF_051065075_21910 or (CLOINNGCF_051065075_17675 and CLOINNGCF_051065075_17680 and CLOINNGCF_051065075_17685). MetaNetX MNXR104030.
- ATP [cytosol] + H2O [cytosol] + L-Rhamnose [extracellular space] → ADP [cytosol] + H+ [cytosol] + Phosphate [cytosol] + L-Rhamnose [cytosol]. L-rhamnose transport (ATP-dependent), encoded by CLOINNGCF_051065075_08170 and CLOINNGCF_051065075_08175. MetaNetX MNXR104040.
- Phosphoenolpyruvate [cytosol] + Salicin [extracellular space] → Pyruvate [cytosol] + Salicin 6-phosphate [cytosol]. Salicin transport via PEP:Pyr PTS, encoded by CLOINNGCF_051065075_18435 or (CLOINNGCF_051065075_05110 and CLOINNGCF_051065075_08185) or (CLOINNGCF_051065075_05110 and CLOINNGCF_051065075_08185 and CLOINNGCF_051065075_17650). MetaNetX MNXR104266.
- ATP [cytosol] + H2O [cytosol] + Serine-glutamine-glycine tripeptide [extracellular space] → ADP [cytosol] + H+ [cytosol] + Phosphate [cytosol] + Serine-glutamine-glycine tripeptide [cytosol]. Tripeptide transport, encoded by CLOINNGCF_051065075_13480 and CLOINNGCF_051065075_15455.
- ATP [cytosol] + H2O [cytosol] + Iron bound extracellular staphyloferrin A [extracellular space] → ADP [cytosol] + Fe2+ [cytosol] + H+ [cytosol] + Phosphate [cytosol] + Staphyloferrin A [cytosol]. Siderophore Mediated Iron Acquisition: Staphyloferrin B transport via ABC, encoded by CLOINNGCF_051065075_08905.
- ATP [cytosol] + H2O [cytosol] + Staphyloferrin A [cytosol] → ADP [cytosol] + H+ [cytosol] + Phosphate [cytosol] + Staphyloferrin A [extracellular space]. Siderophore Mediated Iron Acquisition: Staphyloferrin A export, encoded by CLOINNGCF_051065075_08905.
- Staphyloferrin A [cytosol] → Staphyloferrin A [extracellular space]. STFRNAt, encoded by CLOINNGCF_051065075_21875.
- H+ [extracellular space] + Sulfate [extracellular space] → H+ [cytosol] + Sulfate [cytosol]. Sulfate transport in via proton symport, encoded by CLOINNGCF_051065075_19420. Rhea 28574, 28575; MetaNetX MNXR104466.
- ATP [cytosol] + H2O [cytosol] + Spermidine [extracellular space] → ADP [cytosol] + H+ [cytosol] + Phosphate [cytosol] + Spermidine [cytosol]. Spermidine transport via ABC system (EC 3.6.3.31), encoded by CLOINNGCF_051065075_02385 or CLOINNGCF_051065075_21840 or CLOINNGCF_051065075_21850 or (CLOINNGCF_051065075_03130 and CLOINNGCF_051065075_21840) or (CLOINNGCF_051065075_17720 and CLOINNGCF_051065075_21840). Rhea 29999, 30000; MetaNetX MNXR104494.
- Phosphoenolpyruvate [cytosol] + Sucrose [extracellular space] → Pyruvate [cytosol] + Sucrose 6-phosphate [cytosol]. Sucrose transport via PEP:Pyr PTS, encoded by (CLOINNGCF_051065075_05110 and CLOINNGCF_051065075_08185) or (CLOINNGCF_051065075_05110 and CLOINNGCF_051065075_08185 and CLOINNGCF_051065075_10230). MetaNetX MNXR104643.
- ATP [cytosol] + H2O [cytosol] + Sulfate [extracellular space] → ADP [cytosol] + H+ [cytosol] + Phosphate [cytosol] + Sulfate [cytosol]. Sulfate transport via ABC system (EC 3.6.3.25), encoded by CLOINNGCF_051065075_02385 or CLOINNGCF_051065075_17720 or CLOINNGCF_051065075_22585. Rhea 10192, 10193; MetaNetX MNXR104655.
- Sulfur [extracellular space] ⇌ Sulfur [cytosol]. Sulfur diffusion, spontaneous (no gene). MetaNetX MNXR138845.
- Phosphoenolpyruvate [cytosol] + Trehalose [extracellular space] → Pyruvate [cytosol] + Alpha,alpha'-Trehalose 6-phosphate [cytosol]. Trehalose transport via PEP:Pyr PTS (EC 2.7.1.69), encoded by CLOINNGCF_051065075_05110 and CLOINNGCF_051065075_08185. MetaNetX MNXR104931.
- H+ [extracellular space] + Uracil [extracellular space] → H+ [cytosol] + Uracil [cytosol]. Uracil transport in via proton symport, encoded by CLOINNGCF_051065075_21400. Rhea 29239, 29240; MetaNetX MNXR105148.
- ATP [cytosol] + H2O [cytosol] + L-Valine [extracellular space] → ADP [cytosol] + H+ [cytosol] + Phosphate [cytosol] + L-Valine [cytosol]. L-valine transport via ABC system, encoded by CLOINNGCF_051065075_02035 or CLOINNGCF_051065075_04315 or CLOINNGCF_051065075_04320 or CLOINNGCF_051065075_11315 or (CLOINNGCF_051065075_13500 and CLOINNGCF_051065075_13505 and CLOINNGCF_051065075_13510 and CLOINNGCF_051065075_13515 and CLOINNGCF_051065075_13520). Rhea 29803, 29804; MetaNetX MNXR105187.
- H+ [extracellular space] + L-Valine [extracellular space] → H+ [cytosol] + L-Valine [cytosol]. L valine reversible transport via proton symport, encoded by CLOINNGCF_051065075_10085 or CLOINNGCF_051065075_22915 or (CLOINNGCF_051065075_10080 and CLOINNGCF_051065075_10085). MetaNetX MNXR105188.
- H+ [extracellular space] + Xanthine [extracellular space] → H+ [cytosol] + Xanthine [cytosol]. Xanthine transport in via proton symport, encoded by CLOINNGCF_051065075_05660. Rhea 29663, 29664; MetaNetX MNXR105227.
- ATP [cytosol] + H2O [cytosol] + D-Xylose [extracellular space] → ADP [cytosol] + H+ [cytosol] + Phosphate [cytosol] + D-Xylose [cytosol]. D-xylose transport via ABC system, encoded by (CLOINNGCF_051065075_09285 and CLOINNGCF_051065075_09295) or (CLOINNGCF_051065075_08165 and CLOINNGCF_051065075_08170 and CLOINNGCF_051065075_08175). Rhea 29899, 29900; MetaNetX MNXR105268.
- H+ [extracellular space] + D-Xylose [extracellular space] → H+ [cytosol] + D-Xylose [cytosol]. D-xylose transport in via proton symport, encoded by CLOINNGCF_051065075_09985. Rhea 28959, 28960; MetaNetX MNXR105271.
- ATP [cytosol] + H2O [cytosol] + Zinc [extracellular space] → ADP [cytosol] + H+ [cytosol] + Phosphate [cytosol] + Zinc [cytosol]. Zinc transport via ABC system (EC 3.6.3.5), encoded by CLOINNGCF_051065075_08125 or CLOINNGCF_051065075_08240 or CLOINNGCF_051065075_10375 or CLOINNGCF_051065075_14780 or CLOINNGCF_051065075_15640 or (CLOINNGCF_051065075_15640 and CLOINNGCF_051065075_19735) or (CLOINNGCF_051065075_08155 and CLOINNGCF_051065075_15455 and CLOINNGCF_051065075_15460 and CLOINNGCF_051065075_15470). Rhea 29795, 29796; MetaNetX MNXR105281.
- Folate [extracellular space] → Folate [cytosol]. Facilitated diffusion, encoded by CLOINNGCF_051065075_17675 and CLOINNGCF_051065075_17680 and CLOINNGCF_051065075_17685. MetaNetX MNXR105408.
- R Acetoin [extracellular space] + ATP [cytosol] + H2O [cytosol] → R Acetoin [cytosol] + ADP [cytosol] + H+ [cytosol] + Phosphate [cytosol]. Acetoin transport via ABC system, encoded by CLOINNGCF_051065075_10945 or (CLOINNGCF_051065075_06150 and CLOINNGCF_051065075_20610 and CLOINNGCF_051065075_22550). MetaNetX MNXR95424.
- R Acetoin [cytosol] + ATP [cytosol] + H2O [cytosol] → R Acetoin [extracellular space] + ADP [cytosol] + H+ [cytosol] + Phosphate [cytosol]. Acetoin efflux  via ABC system, encoded by CLOINNGCF_051065075_06150 and CLOINNGCF_051065075_20610 and CLOINNGCF_051065075_22550. MetaNetX MNXR95425.
- ATP [cytosol] + Choline [extracellular space] + H2O [cytosol] → ADP [cytosol] + Choline [cytosol] + H+ [cytosol] + Phosphate [cytosol]. Choline transport via ABC system, encoded by CLOINNGCF_051065075_00885 or CLOINNGCF_051065075_03375 or CLOINNGCF_051065075_13270 or CLOINNGCF_051065075_16220 or (CLOINNGCF_051065075_00885 and CLOINNGCF_051065075_15135 and CLOINNGCF_051065075_15140). Rhea 38715, 38716; MetaNetX MNXR96691.
- ATP [cytosol] + Choline [cytosol] + H2O [cytosol] → ADP [cytosol] + Choline [extracellular space] + H+ [cytosol] + Phosphate [cytosol]. T00114b, no gene assigned.
- Co2+ [cytosol] ⇌ Co2+ [extracellular space]. Cobalt (Co+2) transport via diffusion (extracellular to cytoplasm), encoded by CLOINNGCF_051065075_11540 or CLOINNGCF_051065075_14815 or CLOINNGCF_051065075_19315. Rhea 28578, 28579; MetaNetX MNXR96821.
- ATP [cytosol] + Co2+ [extracellular space] + H2O [cytosol] → ADP [cytosol] + Co2+ [cytosol] + H+ [cytosol] + Phosphate [cytosol]. Cobalt transport via ABC system, encoded by CLOINNGCF_051065075_02035 or (CLOINNGCF_051065075_20285 and CLOINNGCF_051065075_20290) or (CLOINNGCF_051065075_17675 and CLOINNGCF_051065075_17680 and CLOINNGCF_051065075_17685) or (CLOINNGCF_051065075_08155 and CLOINNGCF_051065075_15455 and CLOINNGCF_051065075_15460 and CLOINNGCF_051065075_15470). Rhea 32779, 32780; MetaNetX MNXR96862.
- ATP [cytosol] + Copper [extracellular space] + H2O [cytosol] → ADP [cytosol] + Copper [cytosol] + H+ [cytosol] + Phosphate [cytosol]. Copper transport via ABC system (EC 3.6.3.4), encoded by CLOINNGCF_051065075_09840 or CLOINNGCF_051065075_16945. Rhea 10376, 10377; MetaNetX MNXR96952.
- ATP [cytosol] + Copper [cytosol] + H2O [cytosol] → ADP [cytosol] + Copper [extracellular space] + H+ [cytosol] + Phosphate [cytosol]. Copper export via ATPase (EC 3.6.3.4), encoded by CLOINNGCF_051065075_02305 or CLOINNGCF_051065075_16945. Rhea 10376, 10377; MetaNetX MNXR96950.
- ATP [cytosol] + H2O [cytosol] + D-Methionine [extracellular space] → ADP [cytosol] + H+ [cytosol] + D-Methionine [cytosol] + Phosphate [cytosol]. D-methionine transport via ABC system, encoded by CLOINNGCF_051065075_05165 or CLOINNGCF_051065075_11315 or CLOINNGCF_051065075_15760 or (CLOINNGCF_051065075_05165 and CLOINNGCF_051065075_15750) or (CLOINNGCF_051065075_15755 and CLOINNGCF_051065075_15760). Rhea 29767, 29768; MetaNetX MNXR101472.
- H+ [extracellular space] + D-Methionine [cytosol] → H+ [cytosol] + D-Methionine [extracellular space]. Methionine antiporter, encoded by CLOINNGCF_051065075_05225.
- ATP [cytosol] + H2O [cytosol] + Nickel [extracellular space] → ADP [cytosol] + H+ [cytosol] + Nickel [cytosol] + Phosphate [cytosol]. Nickel transport via ABC system (EC 3.6.3.24), encoded by CLOINNGCF_051065075_05180 or CLOINNGCF_051065075_10375 or (CLOINNGCF_051065075_15455 and CLOINNGCF_051065075_15465 and CLOINNGCF_051065075_15470) or (CLOINNGCF_051065075_08155 and CLOINNGCF_051065075_15455 and CLOINNGCF_051065075_15460 and CLOINNGCF_051065075_15470). Rhea 15557, 15558; MetaNetX MNXR101959.
- Nickel [cytosol] ⇌ Nickel [extracellular space]. Nickel transport in/out via permease(noH+), encoded by CLOINNGCF_051065075_19315. Rhea 29831, 29832; MetaNetX MNXR101958.
- ATP [cytosol] + H2O [cytosol] + D-Ribose [extracellular space] → ADP [cytosol] + H+ [cytosol] + Phosphate [cytosol] + D-Ribose [cytosol]. D-ribose transport via ABC system (EC 3.6.3.17), encoded by CLOINNGCF_051065075_09295 or CLOINNGCF_051065075_10095 or CLOINNGCF_051065075_19735 or (CLOINNGCF_051065075_07565 and CLOINNGCF_051065075_09295) or (CLOINNGCF_051065075_09290 and CLOINNGCF_051065075_09295) or (CLOINNGCF_051065075_07565 and CLOINNGCF_051065075_09285 and CLOINNGCF_051065075_09295) or (CLOINNGCF_051065075_07580 and CLOINNGCF_051065075_09690 and CLOINNGCF_051065075_09695). Rhea 29903, 29904; MetaNetX MNXR104034.
- ATP [cytosol] + H2O [cytosol] + D-Ribose [cytosol] → ADP [cytosol] + H+ [cytosol] + Phosphate [cytosol] + D-Ribose [extracellular space]. D ribose transport out via ABC system, encoded by CLOINNGCF_051065075_07565 and CLOINNGCF_051065075_09295. Rhea 29903, 29904; MetaNetX MNXR104035.
Boundary reactions, extracellular space, both ways: 4-Hydroxy-benzyl alcohol; Coenzyme A.